Treponema_bryantii_NK4A124_[TrebryNK4A124_FD] (thh32/MiMiC2): L-methionine degradation II
Organism: Treponema bryantii NK4A124
4 reactions and 2 genes.

1. L-methionine methanethiol-lyase (deaminating;2-oxobutanoate-forming), EC 4.4.1.11
   H2O + L-Methionine -> NH3 + MTTL + 2-Oxobutyrate  (cytosol)
   Genes: scaffold00004_261144_259882 or scaffold00008_64523_63450

2. Selenomethionine methanethiol-lyase (deaminating), EC 4.4.1.1, 4.2.1.15
   H2O + Selenomethionine <-> NH3 + 2-Oxobutyrate + Methaneselenol  (cytosol)
   Genes: scaffold00004_261144_259882 or scaffold00008_64523_63450

3. L-methionine methanethiol-lyase, EC 4.4.1.11
   L-Methionine <-> MTTL + 2-Aminobut-2-enoate  (cytosol)
   Genes: scaffold00004_261144_259882 or scaffold00008_64523_63450

4. 2-Aminobut-2-enoate aminohydrolase (spontaneous), EC 4.4.1.1, 4.2.1.15
   H2O + 2-Aminobut-2-enoate -> NH3 + 2-Oxobutyrate  (cytosol)
   Genes: scaffold00004_261144_259882 or scaffold00008_64523_63450